Path2Models BMID000000142390: Citrate cycle (TCA cycle)
Organism: Escherichia coli str. K-12 substr. MDS42
25 reactions and 38 genes.
The model assigns no subsystems; reactions are grouped by the KEGG pathway of their KEGG reaction, so a group may be only a fragment of its pathway. Arrows are two-way because the pipeline did not curate directions.

1. oxalosuccinate carboxy-lyase (2-oxoglutarate-forming) (MNXR5404_i), EC 1.1.1.41, 1.1.1.42, 4.1.1.-
   H(+) + oxalatosuccinate(3-) <-> CO(2) + 2-oxoglutarate  (intracellular)
   Genes: ECMDS42_0957
   KEGG R00268

2. R00621 (MNXR59171_i), EC 1.2.4.2
   2 H(+) + 2-oxoglutarate + Thiamine diphosphate <-> CO(2) + 3-Carboxy-1-hydroxypropyl-ThPP  (intracellular)
   Genes: ECMDS42_0575 or ECMDS42_0107 or ECMDS42_0576
   KEGG R00621

3. R03316 (MNXR59473_i), EC 1.2.4.2
   [Dihydrolipoyllysine-residue succinyltransferase] S-succinyldihydrolipoyllysine + Thiamine diphosphate <-> 3-Carboxy-1-hydroxypropyl-ThPP + Enzyme N6-(lipoyl)lysine  (intracellular)
   Genes: ECMDS42_0575 or ECMDS42_0107 or ECMDS42_0576
   KEGG R03316

4. R03270 (MNXR59470_i), EC 1.2.4.1
   H(+) + [Dihydrolipoyllysine-residue acetyltransferase] S-acetyldihydrolipoyllysine + Thiamine diphosphate <-> 2-Hydroxyethyl-ThPP + Enzyme N6-(lipoyl)lysine  (intracellular)
   Genes: ECMDS42_0105 or ECMDS42_0106 or ECMDS42_0107
   KEGG R03270

5. pyruvate:thiamin diphosphate acetaldehydetransferase (decarboxylating) (MNXR59103_i), EC 1.2.4.1, 2.2.1.6, 4.1.1.1
   H(+) + H(+) + pyruvate + Thiamine diphosphate <-> CO(2) + 2-Hydroxyethyl-ThPP  (intracellular)
   Genes: ECMDS42_0105 or ECMDS42_0071 or ECMDS42_0072 or ECMDS42_3105 or ECMDS42_3106 or ECMDS42_3207 or ECMDS42_0106 or ECMDS42_0107
   KEGG R00014

6. ATP:oxaloacetate carboxy-lyase (transphosphorylating;phosphoenolpyruvate-forming) (MNXR4383_i), EC 4.1.1.49
   CO(2) + ADP + phosphoenolpyruvate <-> ATP + oxaloacetate  (intracellular)
   Genes: ECMDS42_2849 or ECMDS42_3393
   KEGG R00341

7. acetyl-CoA:oxaloacetate C-acetyltransferase (thioester-hydrolysing) (MNXR1298_i), EC 2.3.3.1, 2.3.3.3, 4.1.3.7
   H2O + acetyl-CoA(4-) + oxaloacetate <-> H(+) + CoA + citrate  (intracellular)
   Genes: ECMDS42_0570 or ECMDS42_0476 or ECMDS42_0477 or ECMDS42_0478
   KEGG R00351

8. citrate hydro-lyase (cis-aconitate-forming) (MNXR443_i), EC 4.2.1.3, 4.2.1.4
   H2O + cis-aconitate(3-) <-> citrate  (intracellular)
   Genes: ECMDS42_0109 or ECMDS42_0621 or ECMDS42_1074
   KEGG R01325

9. acetyl-CoA:oxaloacetate C-acetyltransferase [(pro-S)-carboxymethyl-forming, ADP-phosphorylating] (MNXR389_i), EC 2.3.3.8, 4.1.3.6
   CoA + citrate + ATP <-> acetyl-CoA(4-) + oxaloacetate + ADP + phosphate  (intracellular)
   Genes: ECMDS42_0570 or ECMDS42_0476 or ECMDS42_0477 or ECMDS42_0478
   KEGG R00352

10. acetyl-CoA:enzyme N6-(dihydrolipoyl)lysine S-acetyltransferase (MNXR15075_i), EC 2.3.1.12
   dihydrolipoylprotein + acetyl-CoA(4-) <-> CoA + [Dihydrolipoyllysine-residue acetyltransferase] S-acetyldihydrolipoyllysine  (intracellular)
   Genes: ECMDS42_0106 or ECMDS42_0105 or ECMDS42_0107
   KEGG R02569

11. pyruvate:ferredoxin 2-oxidoreductase (CoA-acetylating) (MNXR56605_i), EC 1.2.7.-, 1.2.7.1
   H(+) + CO(2) + reduced ferredoxin + acetyl-CoA(4-) <-> CoA + oxidized ferredoxin + pyruvate  (intracellular)
   Genes: ECMDS42_0105 or ECMDS42_0106 or ECMDS42_0107 or ECMDS42_0674 or ECMDS42_0755 or ECMDS42_2582 or ECMDS42_3388
   KEGG R01196

12. 2-oxoglutarate:ferredoxin oxidoreductase (decarboxylating) (MNXR3972_i), EC 1.2.7.3
   2 H(+) + CO(2) + 2 reduced ferredoxin + succinyl-CoA(5-) <-> CoA + 2 oxidized ferredoxin + 2-oxoglutarate  (intracellular)
   Genes: ECMDS42_0107 or ECMDS42_0575 or ECMDS42_0576
   KEGG R01197

13. Isocitrate:NAD+ oxidoreductase (decarboxylating) (MNXR31728_i), EC 1.1.1.286, 1.1.1.41
   NAD(+) + isocitrate(3-) <-> NADH(2-) + CO(2) + 2-oxoglutarate  (intracellular)
   Genes: ECMDS42_0957
   KEGG R00709

14. GTP:oxaloacetate carboxy-lyase (adding GTP;phosphoenolpyruvate-forming) (MNXR55831_i), EC 4.1.1.32
   H(+) + oxaloacetate + GTP <-> CO(2) + GDP(2-) + phosphoenolpyruvate  (intracellular)
   Genes: ECMDS42_2849 or ECMDS42_3393
   KEGG R00431

15. ITP:oxaloacetate carboxy-lyase (adding ITP; phosphoenolpyruvate-forming) (MNXR57656_i), EC 4.1.1.32, 4.1.1.49
   H(+) + CO(2) + phosphoenolpyruvate + IDP <-> ITP(3-) + oxaloacetate  (intracellular)
   Genes: ECMDS42_2849 or ECMDS42_3393
   KEGG R00726

16. Succinate:CoA ligase (IDP-forming) (MNXR59181_i), EC 6.2.1.4
   H(+) + phosphate + IDP + succinyl-CoA(5-) <-> CoA + succinate(2-) + ITP(3-)  (intracellular)
   Genes: ECMDS42_0577 or ECMDS42_0578
   KEGG R00727

17. Succinate:CoA ligase (ADP-forming) (MNXR4958_i), EC 6.2.1.4, 6.2.1.5
   ADP + phosphate + succinyl-CoA(5-) <-> CoA + succinate(2-) + ATP  (intracellular)
   Genes: ECMDS42_0577 or ECMDS42_0578
   KEGG R00405

18. Succinate:CoA ligase (GDP-forming) (MNXR55927_i), EC 6.2.1.4
   H(+) + CoA + succinate(2-) + GTP <-> GDP(2-) + phosphate + succinyl-CoA(5-)  (intracellular)
   Genes: ECMDS42_0577 or ECMDS42_0578
   KEGG R00432

19. succinyl-CoA:enzyme N6-(dihydrolipoyl)lysine S-succinyltransferase (MNXR15076_i), EC 2.3.1.61
   dihydrolipoylprotein + succinyl-CoA(5-) <-> CoA + [Dihydrolipoyllysine-residue succinyltransferase] S-succinyldihydrolipoyllysine  (intracellular)
   Genes: ECMDS42_0576 or ECMDS42_0107 or ECMDS42_0575
   KEGG R02570

20. Succinate:ubiquinone oxidoreductase (MNXR35686_i), EC 1.3.5.1
   succinate(2-) + Ubiquinone <-> Ubiquinol + fumarate(2-)  (intracellular)
   Genes: ECMDS42_0571 or ECMDS42_0572 or ECMDS42_0573 or ECMDS42_0574 or ECMDS42_3593 or ECMDS42_3594 or ECMDS42_3595 or ECMDS42_3596
   KEGG R02164

21. (S)-malate hydro-lyase (fumarate-forming) (MNXR2338_i), EC 4.2.1.2
   H2O + fumarate(2-) <-> (S)-malate  (intracellular)
   Genes: ECMDS42_1281 or ECMDS42_1282 or ECMDS42_3561
   KEGG R01082

22. (S)-malate:NAD+ oxidoreductase (MNXR3464_i), EC 1.1.1.299, 1.1.1.37, 1.1.1.38
   H(+) + NADH(2-) + oxaloacetate <-> NAD(+) + (S)-malate  (intracellular)
   Genes: ECMDS42_2700
   KEGG R00342

23. enzyme N6-(dihydrolipoyl)lysine:NAD+ oxidoreductase (MNXR60456_i), EC 1.8.1.4
   H(+) + NADH(2-) + Enzyme N6-(lipoyl)lysine <-> dihydrolipoylprotein + NAD(+)  (intracellular)
   Genes: ECMDS42_0107 or ECMDS42_0575 or ECMDS42_0576 or ECMDS42_0105 or ECMDS42_0106
   KEGG R07618

24. Isocitrate:NADP+ oxidoreductase (MNXR35657_i), EC 1.1.1.42
   H(+) + oxalatosuccinate(3-) + NADPH <-> NADP(+) + isocitrate(3-)  (intracellular)
   Genes: ECMDS42_0957
   KEGG R01899

25. isocitrate hydro-lyase (cis-aconitate-forming) (MNXR30609_i), EC 4.2.1.3
   H2O + cis-aconitate(3-) <-> isocitrate(3-)  (intracellular)
   Genes: ECMDS42_0109 or ECMDS42_0621 or ECMDS42_1074
   KEGG R01900

Genes: ECMDS42_0105, ECMDS42_0071, ECMDS42_0072, ECMDS42_3105, ECMDS42_3106, ECMDS42_3207, ECMDS42_0106, ECMDS42_0107, ECMDS42_0575, ECMDS42_0576, ECMDS42_2849, ECMDS42_3393, ECMDS42_0577, ECMDS42_0578, ECMDS42_0957, ECMDS42_1281, ECMDS42_1282, ECMDS42_3561, ECMDS42_0109, ECMDS42_0621, ECMDS42_1074, ECMDS42_0570, ECMDS42_0476, ECMDS42_0477, ECMDS42_0478, ECMDS42_2700, ECMDS42_0674, ECMDS42_0755, ECMDS42_2582, ECMDS42_3388, ECMDS42_0571, ECMDS42_0572, ECMDS42_0573, ECMDS42_0574, ECMDS42_3593, ECMDS42_3594, ECMDS42_3595, ECMDS42_3596